Degradation of aromatic compounds - Providencia hangzhouensis
KEGG pathway phag01220
Organism: Providencia hangzhouensis (Prokaryotes > Bacteria > Enterobacteria > Providencia)
The steps and any description are KEGG's general ones. This genome's genes are matched to them by orthology.
Class: Pathway map

[Homoprotocatechuate degradation, homoprotocatechuate => 2-oxohept-3-enedioate (module M00533, complete in this genome)]
1) 3,4-Dihydroxyphenylacetate => 2-Hydroxy-5-carboxymethylmuconate semialdehyde. 3,4-Dihydroxyphenylacetate + Oxygen <=> 2-Hydroxy-5-carboxymethylmuconate semialdehyde (R03303, EC 1.13.11.15). Catalysed by 3,4-dihydroxyphenylacetate 2,3-dioxygenase: hpaD (PZ638_03995).
2) 2-Hydroxy-5-carboxymethylmuconate semialdehyde => 5-Carboxymethyl-2-hydroxymuconate. 2-Hydroxy-5-carboxymethylmuconate semialdehyde + NAD+ + H2O <=> 5-Carboxymethyl-2-hydroxymuconate + NADH + H+ (R04418, EC 1.2.1.60). Catalysed by 5-carboxymethyl-2-hydroxymuconic-semialdehyde dehydrogenase: hpaE (PZ638_04000).
3) 5-Carboxymethyl-2-hydroxymuconate <=> 5-Carboxy-2-oxohept-3-enedioate (R04379, EC 5.3.3.10). Catalysed by 5-carboxymethyl-2-hydroxymuconate isomerase: PZ638_03990.
4) 5-Carboxy-2-oxohept-3-enedioate => 2-Hydroxyhepta-2,4-dienedioate. 5-Carboxy-2-oxohept-3-enedioate <=> 2-Hydroxyhepta-2,4-dienedioate + CO2 (R04380, EC 4.1.1.68). Catalysed by 5-oxopent-3-ene-1,2,5-tricarboxylate decarboxylase / 2-hydroxyhepta-2,4-diene-1,7-dioate isomerase: PZ638_04005, PZ638_04010.
5) 2-Hydroxyhepta-2,4-dienedioate => 2-Oxohept-3-enedioate. 2-Oxohept-3-enedioate <=> 2-Hydroxyhepta-2,4-dienedioate (R04134, EC 5.3.3.-). Catalysed by 5-oxopent-3-ene-1,2,5-tricarboxylate decarboxylase / 2-hydroxyhepta-2,4-diene-1,7-dioate isomerase: PZ638_04005, PZ638_04010.

[Further reactions]
  Acetaldehyde => Acetyl-CoA. Acetaldehyde + CoA + NAD+ <=> Acetyl-CoA + NADH + H+ (R00228, EC 1.2.1.10). Catalysed by acetaldehyde dehydrogenase / alcohol dehydrogenase: adhE (PZ638_10210).
  trans-Cinnamate => cis-3-(3-Carboxyethenyl)-3,5-cyclohexadiene-1,2-diol. trans-Cinnamate + Oxygen + NADH + H+ <=> cis-3-(3-Carboxyethenyl)-3,5-cyclohexadiene-1,2-diol + NAD+ (R06783, EC 1.14.12.19). Catalysed by 3-phenylpropionate/trans-cinnamate dioxygenase ferredoxin reductase component: PZ638_16585.
  Phenol => 4-Hydroxybenzoate. 4-Hydroxybenzoate <=> Phenol + CO2 (R01238, EC 4.1.1.61). Catalysed by flavin prenyltransferase: PZ638_08065.
  4-Hydroxyphenylacetate => 3,4-Dihydroxyphenylacetate. 4-Hydroxyphenylacetate + Oxygen + NADH + H+ <=> 3,4-Dihydroxyphenylacetate + NAD+ + H2O (R02698, EC 1.14.14.9). Catalysed by 4-hydroxyphenylacetate 3-monooxygenase: hpaB (PZ638_03955); flavin reductase (NADH): hpaC (PZ638_03950).
  Phenylpropanoate => cis-3-(Carboxy-ethyl)-3,5-cyclo-hexadiene-1,2-diol. Phenylpropanoate + Oxygen + NADH + H+ <=> cis-3-(Carboxy-ethyl)-3,5-cyclo-hexadiene-1,2-diol + NAD+ (R06782, EC 1.14.12.19). Catalysed by 3-phenylpropionate/trans-cinnamate dioxygenase ferredoxin reductase component: PZ638_16585.
  1-Hydroxymethylnaphthalene => 1-Naphthaldehyde. 1-Hydroxymethylnaphthalene + NAD+ <=> 1-Naphthaldehyde + NADH + H+ (R06917, EC 1.1.1.1). Catalysed by S-(hydroxymethyl)glutathione dehydrogenase / alcohol dehydrogenase: PZ638_06550; acetaldehyde dehydrogenase / alcohol dehydrogenase: adhE.
  (2-Naphthyl)methanol => 2-Naphthaldehyde. (2-Naphthyl)methanol + NAD+ <=> 2-Naphthaldehyde + NADH + H+ (R06927, EC 1.1.1.1). Catalysed by S-(hydroxymethyl)glutathione dehydrogenase / alcohol dehydrogenase: PZ638_06550; acetaldehyde dehydrogenase / alcohol dehydrogenase: adhE.

[Modules complete in this genome]
  Homoprotocatechuate degradation, homoprotocatechuate => 2-oxohept-3-enedioate (M00533)
